L-leucine degradation I in an organism or community that the file does not name
Subsystem of Core_model_1_0_0_alpha (Subasree514/Flux_Simulations), a genome-scale metabolic model of an organism or community that the file does not name. It holds 7 reactions.

reaction | equation | compartment | EC | gene rule | PMID
BRANCHED_CHAINAMINOTRANSFERLEU_RXN_m: BRANCHED-CHAINAMINOTRANSFERLEU-RXN:Branched-chain amino acid aminotransferase | 2-KETOGLUTARATE + L-Leucine <=> L-Glutamate + 2K-4CH3-PENTANOATE | mitochondrion | 2.6.1.42 | - | -
2KETO_4METHYL_PENTANOATE_DEHYDROG_RXN_m: 2KETO-4METHYL-PENTANOATE-DEHYDROG-RXN:NIL | 2K-4CH3-PENTANOATE + NAD + CO-A => ISOVALERYL-COA + CARBON-DIOXIDE + NADH | mitochondrion | - | - | -
RXN0_2301_m: RXN0-2301:NIL | UBIQUINONE [mitochondrion innermembrane interacting with cristal space] + ISOVALERYL-COA [mitochondrion] => 3-METHYL-CROTONYL-COA [mitochondrion] + UBIQUINOL [mitochondrion innermembrane interacting with cristal space] | several | 1.3.99.10 | - | -
METHYLCROTONYL_COA_CARBOXYLASE_RXN_m: METHYLCROTONYL-COA-CARBOXYLASE-RXN:Methylcrotonyl-CoA carboxylase | ATP + 3-METHYL-CROTONYL-COA + H2CO3 => ADP + H+ + Pi + TRANS-3-METHYL-GLUTACONYL-COA | mitochondrion | 6.4.1.4 | - | -
METHYLGLUTACONYL_COA_HYDRATASE_RXN_m: METHYLGLUTACONYL-COA-HYDRATASE-RXN:Methylglutaconyl-CoA hydratase | H2O + TRANS-3-METHYL-GLUTACONYL-COA => 3-HYDROXY-3-METHYL-GLUTARYL-COA | mitochondrion | 4.2.1.18 | - | -
HYDROXYMETHYLGLUTARYL_COA_LYASE_RXN_m: HYDROXYMETHYLGLUTARYL-COA-LYASE-RXN:Hydroxymethylglutaryl-CoA lyase | 3-HYDROXY-3-METHYL-GLUTARYL-COA => 3-KETOBUTYRATE + ACETYL-COA | mitochondrion | 4.1.3.4 | - | -
BRANCHED_CHAINAMINOTRANSFERLEU_RXN_p: BRANCHED-CHAINAMINOTRANSFERLEU-RXN:Branched-chain amino acid aminotransferase | L-Leucine + 2-KETOGLUTARATE <=> L-Glutamate + 2K-4CH3-PENTANOATE | plastid | 2.6.1.42 | - | -